Organism: Escherichia coli
Category: Metabolic

Summary
Phospholipids are membrane components in E. coli. The major phospholipids of E. coli are phosphatidylethanolamine, phosphatidylglycerol and cardiolipin. All phospholipids contain sn-glycerol-3-phosphate esterified with fatty acids at the sn-1 and sn-2 positions. The reaction starts from a glycerone phosphate (dihydroxyacetone phosphate) produced in glycolysis. The glycerone phosphate is transformed to a sn-glycerol 3-phosphate (glycerol 3 phosphate) by NADPH driven glycerol-3-phosphate dehydrogenase. Sn-glycerol 3-phosphate is transformed to a 1-acyl-sn-glycerol 3-phosphate(1-oleyl-2-lyso-phosphatidate , 1-palmitoylglycerol 3-phosphate , 1-stearoyl-sn-glycerol 3-phosphate). This can be achieve by a sn-glycerol-3-phosphate 1-0-acyltransferase that interacts either with a long-chain acyl-CoA or with an acyl-[acp]. The 1-acyl-sn-glycerol 3-phosphate is transformed into a 1,2-diacyl-sn-glycerol 3-phosphate through a 1-acylglycerol-3-phosphate O-acyltransferase. This compound is then converted into a CPD-diacylglycerol through a CTP (phosphatidate cytididyltransferase. CPD-diacylglycerol can be transformed either to a L-1-phosphatidylserine or a L-1-phosphatidylglycerol-phosphate through a phosphatidylserine synthase or a phosphatidylglycerophosphate synthase respectively. The L-1-phosphatidylserine transforms into L-1-phosphatidylethanolamine through a phosphatidylserine decarboxylase, o the other hand L-1-phosphatidylglycerol-phosphate gets transformed into a L-1-phosphatidyl-glycerol through a phosphatidylglycerophosphatase. These 2 products combines produce a cardiolipin and a ethanolamine. The L-1 phosphatidyl-glycerol can also interact with cardiolipin synthase resulting in a glycerol and a cardiolipin.

References
PMID 26443744

Pathway: Phospholipid Biosynthesis CL(12:0/14:1(11Z)/18:0/28:1(9Z)) (PW757982)